AGORA2 Escherichia coli O104 H4 str 2009EL 2071: Heme synthesis
Organism: Escherichia coli O104 H4 str 2009EL 2071
9 reactions and 10 genes.

reaction | equation | compartment | EC | gene rule | PMID
FCLTc: Ferrochelatase, Cytosol | Fe2+ + Protoporphyrin -> 2 H+ + Protoheme | cytosol | - | O3O_RS20285 | -
HEMEOS: Heme O synthase | Farnesyl diphosphate + H2O + Protoheme -> Heme O + Diphosphate | cytosol | 2.5.1.- | O3O_RS20525 | -
G1SAT: glutamate-1-semialdehyde aminotransferase | L-Glutamate 1-semialdehyde <-> 5-Amino-4-oxopentanoate | cytosol | 5.4.3.8 | O3O_RS21935 | -
PPBNGS: Porphobilinogen Synthase | 2 5-Amino-4-oxopentanoate -> 2 H2O + H+ + Porphobilinogen | cytosol | 4.2.1.24 | O3O_RS20830 | -
HMBS: Hydroxymethylbilane Synthase | H2O + 4 Porphobilinogen -> Hydroxymethylbilane + 4 Ammonium | cytosol | 2.5.1.61, 4.3.1.8 | O3O_RS26300 | -
UPP3S: Uroporphyrinogen-Iii Synthase | Hydroxymethylbilane -> H2O + Uroporphyrinogen III | cytosol | 4.2.1.75 | O3O_RS26305 or (WP_001275861.1 or O3O_RS20990) | -
UPPDC1: Uroporphyrinogen Decarboxylase (Uroporphyrinogen Iii) | 4 H+ + Uroporphyrinogen III -> 4 CO2 + Coproporphyrinogen III | cytosol | 4.1.1.37 | O3O_RS25240 | -
CPPPGO: Coproporphyrinogen Oxidase (O2 Required) | Coproporphyrinogen III + 2 H+ + O2 -> 2 CO2 + 2 H2O + Protoporphyrinogen IX | cytosol | 1.3.3.3 | O3O_RS07430 | -
UPPDC2b: uroporphyrinogen decarboxylase (uroporphyrinogen I) | UroporphyrinogenI + 4 H+ -> 4 CO2 + Coproporphyrinogen I | cytosol | 4.1.1.37 | O3O_RS25240 | -

Genes: O3O_RS07430, O3O_RS20285, O3O_RS21935, O3O_RS20525, O3O_RS26300, O3O_RS20830, O3O_RS26305, WP_001275861.1, O3O_RS20990, O3O_RS25240